One subsystem of AGORA2 Salmonella enterica subsp enterica serovar Enteritidis str 648901 16 16, a genome-scale metabolic model of Salmonella enterica subsp enterica serovar Enteritidis str 648901 16 16, version 2.01: 13 reactions and 14 genes.

1. adenylsuccinate lyase, EC 4.3.2.2
   N6-(1,2-Dicarboxyethyl)-AMP <=> AMP + Fumarate  (cytosol)
   Genes: (SEEE1616_RS47390 or WP_001725032.1) or (SEEE1616_RS47390 or WP_001725032.1)

2. adenylosuccinate lyase, EC 4.3.2.2
   (S)-2-[5-Amino-1-(5-phospho-D-ribosyl)imidazole-4-carboxamido]succinate <=> 5-Amino-1-(5-Phospho-D-ribosyl)imidazole-4-carboxamide + Fumarate  (cytosol)
   Genes: (SEEE1616_RS47390 or WP_001725032.1) or (SEEE1616_RS47390 or WP_001725032.1)

3. Phosphoribosylaminoimidazolecarboxamide Formyltransferase, EC 2.1.2.3
   10-Formyltetrahydrofolate + 5-Amino-1-(5-Phospho-D-ribosyl)imidazole-4-carboxamide <=> 5-Formamido-1-(5-phospho-D-ribosyl)imidazole-4-carboxamide + 5,6,7,8-Tetrahydrofolate  (cytosol)
   Genes: 984234.3.1298_12.peg

4. IMP Cyclohydrolase, EC 2.1.2.3, 3.5.4.10
   H2O + IMP <=> 5-Formamido-1-(5-phospho-D-ribosyl)imidazole-4-carboxamide  (cytosol)
   Genes: 984234.3.1298_12.peg

5. Glutamine Phosphoribosyldiphosphate Amidotransferase, EC 2.4.2.14
   L-glutamine + H2O + 5-Phospho-alpha-D-ribose 1-diphosphate => L-glutamate + Diphosphate + 5-Phospho-beta-D-ribosylamine  (cytosol)
   Genes: 984234.3.4108.peg

6. phosphoribosylglycinamide synthetase, EC 6.3.4.13
   ATP + Glycine + 5-Phospho-beta-D-ribosylamine => ADP + N1-(5-Phospho-D-ribosyl)glycinamide + H+ + phosphate  (cytosol)
   Genes: 984234.3.1299.peg

7. phosphoribosylglycinamide formyltransferase, irreversible, EC 2.1.2.2
   10-Formyltetrahydrofolate + N1-(5-Phospho-D-ribosyl)glycinamide => N2-Formyl-N1-(5-phospho-D-ribosyl)glycinamide + H+ + 5,6,7,8-Tetrahydrofolate  (cytosol)
   Genes: 984234.3.193_3.peg or 984234.3.2038_4.peg

8. Phosphoribosylformylglycinamidine Synthase, EC 6.3.5.3
   ATP + N2-Formyl-N1-(5-phospho-D-ribosyl)glycinamide + L-glutamine + H2O => ADP + 2-(Formamido)-N1-(5-phospho-D-ribosyl)acetamidine + L-glutamate + H+ + phosphate  (cytosol)
   Genes: 984234.3.448_5_6.peg or 984234.3.448_5_6.peg

9. phosphoribosylaminoimidazole synthase, EC 6.3.3.1
   ATP + 2-(Formamido)-N1-(5-phospho-D-ribosyl)acetamidine => ADP + 5-amino-1-(5-phospho-D-ribosyl)imidazole + 2 H+ + phosphate  (cytosol)
   Genes: 984234.3.194_8.peg

10. Phosphoribosylaminoimidazole carboxylase, EC 4.1.1.21
   5-amino-1-(5-phospho-D-ribosyl)imidazole + ATP + Bicarbonate => 5-amino-1-(5-phospho-D-ribosyl)imidazole-4-carboxylate + ADP + H+ + phosphate  (cytosol)
   Genes: 984234.3.815_15.peg

11. phosphoribosylaminoimidazolesuccinocarboxamide synthase, EC 6.3.2.6
   5-amino-1-(5-phospho-D-ribosyl)imidazole-4-carboxylate + L-aspartate + ATP => (S)-2-[5-Amino-1-(5-phospho-D-ribosyl)imidazole-4-carboxamido]succinate + ADP + H+ + phosphate  (cytosol)
   Genes: 984234.3.209_10.peg

12. GAR transformylase-T, EC 2.1.2.-
   ATP + Formate + N1-(5-Phospho-D-ribosyl)glycinamide => ADP + N2-Formyl-N1-(5-phospho-D-ribosyl)glycinamide + H+ + phosphate  (cytosol)
   Genes: WP_000173418.1 or SEEE1616_RS34875

13. Insosine Kinase, EC 2.7.1.73
   ATP + Inosine => ADP + H+ + IMP  (cytosol)
   Genes: SEEE1616_RS31805

Subsystem: Purine synthesis